# Glycerolipid metabolism - Serratia sp. FS14
KEGG pathway serf00561
Organism: Serratia sp. FS14 (Prokaryotes > Bacteria > Enterobacteria > Serratia)
The steps and any description are KEGG's general ones. This genome's genes are matched to them by orthology.
Class: Metabolism > Lipid metabolism

## Reactions
* sn-Glycerol 3-phosphate => 1-Acyl-sn-glycerol 3-phosphate. sn-Glycerol 3-phosphate + Acyl-CoA <=> 1-Acyl-sn-glycerol 3-phosphate + CoA (R00851, EC 2.3.1.15). Catalysed by glycerol-3-phosphate O-acyltransferase: L085_06070.
* 1-Acyl-sn-glycerol 3-phosphate => Phosphatidate. Phosphatidate + CoA <=> 1-Acyl-sn-glycerol 3-phosphate + Acyl-CoA (R02241, EC 2.3.1.51). Catalysed by 1-acyl-sn-glycerol-3-phosphate acyltransferase: L085_07090.
* Glycerol => sn-Glycerol 3-phosphate. ATP + Glycerol <=> ADP + sn-Glycerol 3-phosphate (R00847, EC 2.7.1.30). Catalysed by glycerol kinase: L085_03920, L085_16305.
* Acyl phosphate + sn-Glycerol 3-phosphate => 1-Acyl-sn-glycerol 3-phosphate. Acyl phosphate + sn-Glycerol 3-phosphate <=> 1-Acyl-sn-glycerol 3-phosphate + Orthophosphate (R12241, EC 2.3.1.275). Catalysed by acyl phosphate:glycerol-3-phosphate acyltransferase: L085_06940.
* 1,2-Diacyl-sn-glycerol => Phosphatidate. ATP + 1,2-Diacyl-sn-glycerol <=> ADP + Phosphatidate (R02240, EC 2.7.1.107). Catalysed by diacylglycerol kinase (ATP): L085_06075, L085_12310.
* Glycerol <=> Glycerone. Glycerol + NAD+ <=> Glycerone + NADH + H+ (R01034, EC 1.1.1.6). Catalysed by glycerol dehydrogenase: L085_07010.
* Glycerone => Glycerone phosphate. Phosphoenolpyruvate + Glycerone <=> Pyruvate + Glycerone phosphate (R01012, EC 2.7.1.121). Catalysed by phosphoenolpyruvate---glycerone phosphotransferase subunit DhaK: L085_07015, L085_10705; phosphoenolpyruvate---glycerone phosphotransferase subunit DhaL: L085_07020, L085_10710; phosphoenolpyruvate---glycerone phosphotransferase subunit DhaM: L085_07025.
* D-Glycerate => 2-Phospho-D-glycerate. D-Glycerate + ATP <=> 2-Phospho-D-glycerate + ADP (R08572, EC 2.7.1.165). Catalysed by glycerate 2-kinase: L085_22975, L085_23145.
* Glycerol <=> D-Glyceraldehyde. Glycerol + NADP+ <=> D-Glyceraldehyde + NADPH + H+ (R01041, EC 1.1.1.2). Catalysed by alcohol dehydrogenase (NADP+): L085_06170.
* Acyl-[acyl-carrier protein] => Acyl phosphate. Acyl-[acyl-carrier protein] + Orthophosphate <=> Acyl phosphate + Acyl-carrier protein (R12240, EC 2.3.1.274). Catalysed by phosphate acyltransferase: L085_19200.

## Compounds on the reference map, across all species
UDP-glucose; Acyl-CoA; sn-Glycerol 3-phosphate; D-Glucose 1-phosphate; Glycerone phosphate; Glycerol; Fatty acid; Acyl-[acyl-carrier protein]; Glycerone; 3-Phospho-D-glycerate; D-Glycerate; Phosphatidate; Triacylglycerol; D-Glyceraldehyde; 2-Phospho-D-glycerate; 1,2-Diacyl-sn-glycerol; 1-Acyl-sn-glycerol 3-phosphate; 3-Hydroxypropanal; 1-Acylglycerol; Acyl phosphate; Propane-1,3-diol; 1,2-Diacyl-3-beta-D-galactosyl-sn-glycerol; 3-D-Glucosyl-1,2-diacylglycerol; 2-Acyl-3-O-(beta-D-galactosyl)-sn-glycerol; 1,2-Diacyl-3-[3-(alpha-D-N-acetylneuraminyl)-beta-D-galactosyl]-sn-glycerol; 3-beta-D-Galactosyl-sn-glycerol; Digalactosyl-diacylglycerol; Acyl1-monogalactosyl-diacylglycerol; Diglucosyldiacylglycerol; Glycerophosphoglycoglycerolipid; Lipoteichoic acid; 1,2-Diacyl-3-alpha-D-glucosyl-sn-glycerol; alpha-Kojibiosyldiacylglycerol; UDP-6-sulfoquinovose; Sulfoquinovosyldiacylglycerol; Glycerophosphoglycoglycerolipid; Lipoteichoic acid; 1,2-Diacyl-3-O-[beta-D-galactosyl-(1->6)-beta-D-galactosyl]-sn-glycerol

## Related pathways
* Glycolysis / Gluconeogenesis; Fatty acid degradation; Glycerophospholipid metabolism
